AGORA2 Enterococcus faecalis UAA948: Pyrimidine catabolism
Organism: Enterococcus faecalis UAA948
11 reactions and 11 genes.

- cytosine + H2O + H+ => Ammonium + uracil in the cytosol. Cytosine Deaminase (EC 3.5.4.1), encoded by U9G_RS06270 or U9G_RS09540 or U9G_RS06210 or U9G_RS09545.
- phosphate + Uridine <=> alpha-D-Ribose 1-phosphate + uracil in the cytosol. Pyrimidine-Nucleoside Phosphorylase (Uracil) (EC 2.4.2.2, 2.4.2.3), encoded by U9G_RS04820.
- cytosine + alpha-D-Ribose 1-phosphate <=> Cytidine + phosphate in the cytosol. pyrimidine nucleoside phosphorylase cytosine (EC 2.4.2.2), encoded by U9G_RS04820.
- Cytidine + H2O + H+ => Ammonium + Uridine in the cytosol. Cytidine Deaminase (EC 3.5.4.5), encoded by U9G_RS04830.
- dCMP + H2O + H+ <=> dUMP + Ammonium in the cytosol. DCMP Deaminase (EC 3.5.4.12), encoded by U9G_RS14920.
- Deoxycytidine + H2O + H+ => Deoxyuridine + Ammonium in the cytosol. Deoxycytidine Deaminase (EC 3.5.4.5), encoded by U9G_RS04830.
- (S)-dihydroorotate + NAD+ => H+ + NADH + Orotate in the cytosol. NAD dependent dihydoorotic acid dehydrogenase, encoded by 1158542.3.1727_11.peg or 1158542.3.1728_10.peg.
- 5,6-dihydrouracil + H2O => N-carbamoyl-beta-alaninate + H+ in the cytosol. Dihydropyrimidinase (5, 6-Dihydrouracil) (EC 3.5.2.2), encoded by U9G_RS15330.
- 5,6-dihydrothymine + H2O => 3-Ureidoisobutyrate + H+ in the cytosol. Dihydropyrimidinase (Dihydrothymine) (EC 3.5.2.2), encoded by U9G_RS15330.
- dUTP + H2O => dUMP + H+ + Diphosphate in the cytosol. DUTP Diphosphatase (EC 3.6.1.-, 3.6.1.23, 3.6.1.9), encoded by U9G_RS04405.
- 5-Methylcytosine + H2O + H+ => Ammonium + Thymine in the cytosol. 5-Methylcytosine aminohydrolase (EC 3.5.4.1), encoded by U9G_RS09545 or U9G_RS09540 or U9G_RS06270 or U9G_RS06210.

Genes: U9G_RS06270, U9G_RS09540, U9G_RS06210, U9G_RS09545, U9G_RS04830, U9G_RS14920, 1158542.3.1727_11.peg, 1158542.3.1728_10.peg, U9G_RS15330, U9G_RS04405, U9G_RS04820